One subsystem of 354356.0 (lanl/friendlyNets), a genome-scale metabolic model of Niastella koreensis: 21 reactions and 21 genes.
The model file names no subsystems; reactions are grouped by the subsystem or pathway that their identifiers have in BiGG, VMH, KEGG or MetaCyc, so a group may be only a fragment of its pathway.

1. phosphoenolpyruvate:D-arabinose-5-phosphate C-(1-carboxyvinyl)transferase (phosphate-hydrolysing, 2-carboxy-2-oxoethyl-forming), EC 2.5.1.55, 4.1.2.16
   H2O + Phosphoenolpyruvate + D-Arabinose5-phosphate → 3-Deoxy-D-manno-octulosonate8-phosphate + Phosphate  (cytosol)
   Genes: WP_041349134.1

2. 3-Deoxy-D-manno-octulosonate-8-phosphate 8-phosphohydrolase, EC 3.1.3.45
   H2O + 3-Deoxy-D-manno-octulosonate8-phosphate → KDO + Phosphate  (cytosol)
   Genes: WP_014217907.1

3. CTP:3-deoxy-D-manno-octulosonate cytidylyltransferase, EC 2.7.7.38
   CTP + KDO → CMP-KDO + PPi + H+  (cytosol)
   Genes: WP_041347531.1

4. CMP-3-deoxy-D-manno-oct-2-ulosonate:(KDO)-lipid IVA 3-deoxy-D-manno-oct-2-ulosonate transferase, EC 2.4.99.13
   KDO-lipid IV(A) + CMP-KDO ⇌ CMP + H+ + kdo2-lipid iva  (cytosol)
   Genes: WP_014221179.1

5. Endotoxin Synthesis (lauroyl transferase), EC 2.3.1.-, 2.3.1.241
   kdo2-lipid iva + Dodecanoyl-ACP → Lauroyl-KDO2-lipid IV(A) + ACP  (cytosol)
   Genes: WP_041349326.1 or WP_014222812.1

6. Endotoxin Synthesis (myristoyl transferase), EC 2.3.1.-
   Lauroyl-KDO2-lipid IV(A) + Myristoyl-ACP → kdo2-lipid a + ACP  (cytosol)

7. CMP-3-deoxy-D-manno-oct-2-ulosonate:lipid IVA 3-deoxy-D-manno-oct-2-ulosonate transferase, EC 2.4.99.12
   CMP-KDO + Lipid IV(A) ⇌ CMP + H+ + KDO-lipid IV(A)  (cytosol)
   Genes: WP_014221179.1

8. D-glycero-beta-D-manno-heptose-7-phosphate aldose-ketose-isomerase, EC 5.3.1.28
   Sedoheptulose7-phosphate ⇌ D-Glycero-D-manno-heptose7-phosphate  (cytosol)
   Genes: WP_014218802.1

9. ATP:D-glycero-beta-D-manno-heptose 7-phosphate 1-phosphotransferase, EC 2.7.1.167
   D-Glycero-D-manno-heptose7-phosphate + ATP → D-Glycero-D-manno-heptose1-7-bisphosphate + ADP + H+  (cytosol)
   Genes: WP_014217806.1 or WP_014221079.1 or WP_014217806.1 or WP_014221079.1

10. D-glycero-beta-D-manno-heptose 1,7-bisphosphate 7-phosphohydrolase, EC 3.1.3.82
   H2O + D-Glycero-D-manno-heptose1-7-bisphosphate → D-Glycero-D-manno-heptose1-phosphate + Phosphate  (cytosol)
   Genes: WP_014218498.1

11. ATP:D-glycero-beta-D-manno-heptose 1-phosphate adenylyltransferase, EC 2.7.7.70
   ATP + D-Glycero-D-manno-heptose1-phosphate → ADP-D-glycero-D-manno-heptose + PPi  (cytosol)
   Genes: WP_014217806.1 or WP_014221079.1 or WP_014217806.1 or WP_014221079.1

12. ADP-D-glycero-D-manno-heptose 6-epimerase, EC 5.1.3.20
   ADP-D-glycero-D-manno-heptose ⇌ ADP-L-glycero-D-manno-heptose  (cytosol)
   Genes: WP_014220880.1

13. (R)-3-Hydroxytetradecanoly-[acyl-carrier-protein]:UDP-N-acetyl-glucosamine 3-O-(3-hydroxytetradecanoyl)transferase, EC 2.3.1.129
   UDP-N-acetylglucosamine + H+ + HMA → UDP-3-O-(beta-hydroxymyristoyl)-N-acetylglucosamine + ACP  (cytosol)
   Genes: WP_014221785.1 or WP_242675410.1

14. UDP-3-O-[(3R)-3-hydroxymyristoyl]-N-acetylglucosamine amidohydrolase, EC 3.5.1.108
   UDP-3-O-(beta-hydroxymyristoyl)-N-acetylglucosamine + H2O ⇌ Acetate + UDP-3-O-(beta-hydroxymyristoyl)-D-glucosamine  (cytosol)
   Genes: WP_014223092.1

15. (3R)-3-hydroxymyristoyl-[acyl-carrier protein]:UDP-3-O-[(3R)-3-hydroxymyristoyl]-alpha-D-glucosamine N-acetyltransferase, EC 2.3.1.191
   UDP-3-O-(beta-hydroxymyristoyl)-D-glucosamine + HMA → UDP-2,3-bis(3-hydroxytetradecanoyl)glucosamine + ACP  (cytosol)
   Genes: WP_014223093.1 or WP_014222764.1

16. UDP-2,3-bis(3-hydroxytetradecanoyl)glucosamine:2,3-bis-(3-hydroxytetradecanoyl)-alpha-D-glucosaminyl-1-phosphate 2,3-bis(3-hydroxytetradecanoyl)-glucosaminyltransferase, EC 2.4.1.182
   UDP-2,3-bis(3-hydroxytetradecanoyl)glucosamine + Lipid X ⇌ UDP + Lipid A disaccharide  (cytosol)
   Genes: WP_014221425.1

17. ATP:2,3,2',3'-tetrakis(3-hydroxytetradecanoyl)-D-glucosaminyl-beta-D-1,6-glucosaminyl-alpha-phosphate 4-O'-phosphotransferase, EC 2.7.1.130
   Lipid A disaccharide + ATP → Lipid IV(A) + ADP + H+  (cytosol)
   Genes: WP_014217211.1

18. UDP-2,3-bis[(3R)-3-hydroxymyristoyl]-alpha-D-glucosamine 2,3-bis[(3R)-3-hydroxymyristoyl]-beta-D-glucosaminyl 1-phosphate phosphohydrolase, EC 3.6.1.54
   H2O + UDP-2,3-bis(3-hydroxytetradecanoyl)glucosamine → 2 H+ + UMP + Lipid X  (cytosol)
   Genes: WP_041347409.1

19. GTP:D-glycero-alpha-D-manno-heptose 1-phosphate guanylyltransferase, EC 2.7.7.71
   1-O-phosphonato-D-glycero-alpha-D-manno-heptopyranose + GTP ⇌ GDP-D-alpha-D-heptose + PPi  (cytosol)
   Genes: WP_014218803.1

20. D-glycero-alpha-D-manno-heptose 7-phosphate aldose-ketose-isomerase, EC 5.3.1.28
   Sedoheptulose7-phosphate ⇌ (5R)-5-[(1R)-1-hydroxy-2-(phosphonatooxy)ethyl]-alpha-D-lyxopyranose  (cytosol)
   Genes: WP_014218802.1

21. ATP:D-glycero-alpha-D-manno-heptose 7-phosphate 1-phosphotransferase, EC 2.7.1.168
   ATP + (5R)-5-[(1R)-1-hydroxy-2-(phosphonatooxy)ethyl]-alpha-D-lyxopyranose → (5R)-5-[(1R)-1-hydroxy-2-(phosphonatooxy)ethyl]-1-O-phosphonato-alpha-D-lyxopyranose + ADP + H+  (cytosol)
   Genes: WP_014218801.1

Genes: WP_014217211.1, WP_041349134.1, WP_014217806.1, WP_014221079.1, WP_014217907.1, WP_014218498.1, WP_014221425.1, WP_014223093.1, WP_014222764.1, WP_014218802.1, WP_014223092.1, WP_041347531.1, WP_041349326.1, WP_014222812.1, WP_014221179.1, WP_014221785.1, WP_242675410.1, WP_041347409.1, WP_014220880.1, WP_014218803.1, WP_014218801.1

Subsystem: Lipopolysaccharide biosynthesis